A KEGG organism pathway
Organism: Clostridium sp. MD294 (Prokaryotes > Bacteria > Clostridia > Clostridium)
Derived from the reference map by orthology, which does not show that the pathway is active here.
Only part of this genome's gene assignments is listed here.

Reaction sequence 1:
1. L-Aspartate => 4-Phospho-L-aspartate. ATP + L-Aspartate <=> ADP + 4-Phospho-L-aspartate (R00480, EC 2.7.2.4). Catalysed by aspartate kinase: lysC (C820_001359).
2. 4-Phospho-L-aspartate => L-Aspartate 4-semialdehyde. L-Aspartate 4-semialdehyde + Orthophosphate + NADP+ <=> 4-Phospho-L-aspartate + NADPH + H+ (R02291, EC 1.2.1.11). Catalysed by aspartate-semialdehyde dehydrogenase: asd2 (C820_001419).
3. L-Aspartate 4-semialdehyde => (2S,4S)-4-Hydroxy-2,3,4,5-tetrahydrodipicolinate. L-Aspartate 4-semialdehyde + Pyruvate <=> (2S,4S)-4-Hydroxy-2,3,4,5-tetrahydrodipicolinate + H2O (R10147, EC 4.3.3.7). Catalysed by 4-hydroxy-tetrahydrodipicolinate synthase: dapA_1 (C820_001418), dapA_2 (C820_002432).
4. (2S,4S)-4-Hydroxy-2,3,4,5-tetrahydrodipicolinate => 2,3,4,5-Tetrahydrodipicolinate. 2,3,4,5-Tetrahydrodipicolinate + NAD+ + H2O <=> (2S,4S)-4-Hydroxy-2,3,4,5-tetrahydrodipicolinate + NADH + H+ (R04198, EC 1.17.1.8). Catalysed by 4-hydroxy-tetrahydrodipicolinate reductase: dapB (C820_001417). Alternatively: 2,3,4,5-Tetrahydrodipicolinate + NADP+ + H2O <=> (2S,4S)-4-Hydroxy-2,3,4,5-tetrahydrodipicolinate + NADPH + H+ (R04199, EC 1.17.1.8). Catalysed by 4-hydroxy-tetrahydrodipicolinate reductase: dapB.
5. 2,3,4,5-Tetrahydrodipicolinate <=> LL-2,6-Diaminoheptanedioate. LL-2,6-Diaminoheptanedioate + 2-Oxoglutarate <=> 2,3,4,5-Tetrahydrodipicolinate + L-Glutamate + H2O (R07613, EC 2.6.1.83). Catalysed by LL-diaminopimelate aminotransferase: dapL_2 (C820_002001).
6. LL-2,6-Diaminoheptanedioate <=> meso-2,6-Diaminoheptanedioate (R02735, EC 5.1.1.7). Catalysed by diaminopimelate epimerase: dapF (C820_002000).
7. meso-2,6-Diaminoheptanedioate => L-Lysine. meso-2,6-Diaminoheptanedioate <=> L-Lysine + CO2 (R00451, EC 4.1.1.20). Catalysed by diaminopimelate decarboxylase: lysA (C820_002135).

Further reactions:
- 2-Oxoadipate <=> L-2-Aminoadipate. L-2-Aminoadipate + 2-Oxoglutarate <=> 2-Oxoadipate + L-Glutamate (R01939, EC 2.6.1.39). Catalysed by 2-aminoadipate transaminase: lysN (C820_000754).
- N-Succinyl-2-L-amino-6-oxoheptanedioate <=> N-Succinyl-LL-2,6-diaminoheptanedioate. N-Succinyl-LL-2,6-diaminoheptanedioate + 2-Oxoglutarate <=> N-Succinyl-2-L-amino-6-oxoheptanedioate + L-Glutamate (R04475, EC 2.6.1.17). Catalysed by acetylornithine/N-succinyldiaminopimelate aminotransferase: argD (C820_000607).
- L-2-Amino-6-oxoheptanedioate <=> meso-2,6-Diaminoheptanedioate. meso-2,6-Diaminoheptanedioate + NADP+ + H2O <=> L-2-Amino-6-oxoheptanedioate + Ammonia + NADPH + H+ (R02755, EC 1.4.1.16). Catalysed by diaminopimelate dehydrogenase: ddh (C820_002050).
- meso-2,6-Diaminoheptanedioate => UDP-N-acetylmuramoyl-L-alanyl-gamma-D-glutamyl-meso-2,6-diaminopimelate. ATP + UDP-N-acetylmuramoyl-L-alanyl-D-glutamate + meso-2,6-Diaminoheptanedioate <=> ADP + Orthophosphate + UDP-N-acetylmuramoyl-L-alanyl-gamma-D-glutamyl-meso-2,6-diaminopimelate (R02788, EC 6.3.2.13). Catalysed by UDP-N-acetylmuramoyl-L-alanyl-D-glutamate--2,6-diaminopimelate ligase: murE (C820_000020).
- UDP-N-acetylmuramoyl-L-alanyl-gamma-D-glutamyl-meso-2,6-diaminopimelate => UDP-N-acetylmuramoyl-L-alanyl-D-glutamyl-6-carboxy-L-lysyl-D-alanyl-D-alanine. ATP + UDP-N-acetylmuramoyl-L-alanyl-gamma-D-glutamyl-meso-2,6-diaminopimelate + D-Alanyl-D-alanine <=> ADP + Orthophosphate + UDP-N-acetylmuramoyl-L-alanyl-D-glutamyl-6-carboxy-L-lysyl-D-alanyl-D-alanine (R04617, EC 6.3.2.10). Catalysed by UDP-N-acetylmuramoyl-tripeptide--D-alanyl-D-alanine ligase: murF (C820_000019).
- L-Homoserine <=> L-Aspartate 4-semialdehyde. L-Homoserine + NAD+ <=> L-Aspartate 4-semialdehyde + NADH + H+ (R01773, EC 1.1.1.3). Catalysed by homoserine dehydrogenase: C820_001357.
- L-Homoserine <=> L-Aspartate 4-semialdehyde. L-Homoserine + NADP+ <=> L-Aspartate 4-semialdehyde + NADPH + H+ (R01775, EC 1.1.1.3). Catalysed by homoserine dehydrogenase: C820_001357.

Name of this pathway: Lysine biosynthesis - Clostridium sp. MD294
KEGG pathway clod00300
Class: Metabolism > Amino acid metabolism

Modules complete in this genome:
- Lysine biosynthesis, DAP dehydrogenase pathway, aspartate => lysine (M00526)
- Lysine biosynthesis, DAP aminotransferase pathway, aspartate => lysine (M00527)
